AGORA2 Staphylococcus aureus M0250: Aminosugar metabolism
Organism: Staphylococcus aureus M0250
13 reactions and 16 genes.

reaction | equation | compartment | EC | gene rule | PMID
ACNML: N-Acetylneuraminate lyase | N-acetylneuraminate => N-acetyl-D-mannosamine + Pyruvate | cytosol | 4.1.3.3 | UGK_RS10425 | -
AMANK: N-Acetyl-D-Mannosamine Kinase | N-acetyl-D-mannosamine + ATP => N-acetyl-D-mannosamine 6-phosphate(2-) + ADP + H+ | cytosol | 2.7.1.60 | UGK_RS10430 | -
AMANAPEr: N-acetylmannosamine 6-phosphate epimerase | N-acetyl-D-mannosamine 6-phosphate(2-) <=> N-acetyl-D-glucosamine 6-phosphate(2-) | cytosol | 5.1.3.9 | UGK_RS10440 | -
AGDC: N-Acetylglucosamine-6-Phosphate Deacetylase | N-acetyl-D-glucosamine 6-phosphate(2-) + H2O => Acetate + D-Glucosamine 6-phosphate | cytosol | 3.5.1.25 | UGK_RS12285 | -
G6PDA: Glucosamine-6-Phosphate Deaminase | D-Glucosamine 6-phosphate + H2O => D-Fructose 6-phosphate + Ammonium | cytosol | 3.5.99.6 | UGK_RS11635 | -
GF6PTA: Glutamine-Fructose-6-Phosphate Transaminase | D-Fructose 6-phosphate + L-glutamine => D-Glucosamine 6-phosphate + L-glutamate | cytosol | 2.6.1.16 | 1158518.3.391.peg | -
UAG2EMA: UDP-N-acetyl-D-glucosamine 2-epimerase (Hydrolysis) | H2O + UDP-N-acetyl-alpha-D-glucosamine(2-) <=> N-acetyl-D-mannosamine + H+ + UDP | cytosol | 3.2.1.183, 5.1.3.14, 5.1.3.7 | UGK_RS05985 or UGK_RS09645 or UGK_RS09690 | -
UAGDP: UDP-N-Acetylglucosamine Diphosphorylase | N-Acetyl-D-glucosamine 1-phosphate + H+ + UTP => Diphosphate + UDP-N-acetyl-alpha-D-glucosamine(2-) | cytosol | 2.7.7.23 | 1158518.3.1409_5_4.peg | -
UAG2E: UDP-N-acetylglucosamine 2-epimerase | UDP-N-acetyl-alpha-D-glucosamine(2-) <=> UDP-N-acetyl-D-mannosamine | cytosol | 5.1.3.14 | UGK_RS09690 or UGK_RS05985 or UGK_RS09645 | -
UACMAMAT: beta-1,4-N-acetylmannosaminyltransferase | UDP-N-acetyl-D-mannosamine + Undecaprenyl diphospho N-acetyl-glucosamine <=> N-Acetyl-beta-D-mannosaminyl-1,4-N-acetyl-D- glucosaminyldiphosphoundecaprenol + H+ + UDP | cytosol | 2.4.1.187 | UGK_RS11960 | -
UACMAMO: UDP-N-acetyl-D-mannosamine oxidoreductase | H2O + 2 NAD+ + UDP-N-acetyl-D-mannosamine => 3 H+ + 2 NADH + UDP-N-acetyl-D-mannosaminouronate | cytosol | 1.1.1.336 | UGK_RS09685 | -
UAG4E: UDP-N-Acetylglucosamine 4-Epimerase | UDP-N-acetyl-alpha-D-glucosamine(2-) <=> UDP-N-acetyl-D-galactosamine(2-) | cytosol | 5.1.3.7 | UGK_RS09505 or UGK_RS09680 | -
UAGCVT_r: UDP-N-acetylglucosamine 1-carboxyvinyltransferase (EC 2.5.1.7) | Phosphoenolpyruvate + UDP-N-acetyl-alpha-D-glucosamine(2-) <=> phosphate + UDP-N-acetyl-3-O-(1-carboxyvinyl)-D-glucosamine | cytosol | 2.5.1.7 | UGK_RS06050 or UGK_RS05930 | -

Genes: UGK_RS10425, UGK_RS12285, UGK_RS10440, UGK_RS10430, UGK_RS11635, 1158518.3.391.peg, UGK_RS11960, UGK_RS09685, UGK_RS09690, UGK_RS05985, UGK_RS09645, UGK_RS09505, UGK_RS09680, UGK_RS06050, UGK_RS05930, 1158518.3.1409_5_4.peg